One subsystem of ecModel (SysBioChalmers/EnzymeConstrained_humanModels), a genome-scale metabolic model of Homo sapiens: 17 reactions and 12 genes.

reaction | equation | compartment | EC | gene rule | PMID
(arm) | farnesyl-PP + 7 isopentenyl-pPP → pmet_HMR_6901 | cytosol | - | PDSS1 or PDSS2 | -
(No1) | pmet_HMR_6901 [cytosol] + 2.4155e-05 prot_Q5T2R2 [extracellular] → all-trans-decaprenyl-diphosphate [cytosol] + 7 PPi [cytosol] | several | - | PDSS1 | -
(No2) | pmet_HMR_6901 [cytosol] + 2.4155e-05 prot_Q86YH6 [extracellular] → all-trans-decaprenyl-diphosphate [cytosol] + 7 PPi [cytosol] | several | - | PDSS2 | -
(No1) | 4-hydroxybenzoate [mitochondria] + all-trans-decaprenyl-diphosphate [mitochondria] + 0.036619 prot_Q96H96 [extracellular] → 3-decaprenyl-4-hydroxybenzoate [mitochondria] + PPi [mitochondria] | several | - | COQ2 | -
(No1) | 3-decaprenyl-4-hydroxybenzoate [mitochondria] + H+ [mitochondria] + NADPH [mitochondria] + O2 [mitochondria] + 1.177e-05 prot_Q9Y2Z9 [extracellular] → 3,4-dihydroxy-5-all-trans-decaprenylbenzoate [mitochondria] + H2O [mitochondria] + NADP+ [mitochondria] | several | - | COQ6 | -
(No1) | 3,4-dihydroxy-5-all-trans-decaprenylbenzoate [mitochondria] + SAM [mitochondria] + 3.1566e-06 prot_Q9NZJ6 [extracellular] → 3-methoxy-4-hydroxy-5-all-trans-decaprenylbenzoate [mitochondria] + H+ [mitochondria] + SAH [mitochondria] | several | - | COQ3 | -
HMR_6906 | 3-methoxy-4-hydroxy-5-all-trans-decaprenylbenzoate + H+ → 2-methoxy-6-(all-trans-decaprenyl)phenol + CO2 | mitochondria | 4.1.1.- | - | -
(No1) | 2-methoxy-6-(all-trans-decaprenyl)phenol [mitochondria] + 3 H+ [mitochondria] + NADPH [mitochondria] + O2 [mitochondria] + 1.177e-05 prot_Q9Y2Z9 [extracellular] → 2-methoxy-6-all trans-decaprenyl-2-methoxy-1,4-benzoquinol [mitochondria] + H2O [mitochondria] + NADP+ [mitochondria] | several | - | COQ6 | -
(No1) | 2-methoxy-6-all trans-decaprenyl-2-methoxy-1,4-benzoquinol [mitochondria] + SAM [mitochondria] + 3.1566e-06 prot_Q5HYK3 [extracellular] → 6-methoxy-3-methyl-2-all-trans-decaprenyl-1,4-benzoquinol [mitochondria] + H+ [mitochondria] + SAH [mitochondria] | several | - | COQ5 | -
(No1) | 6-methoxy-3-methyl-2-all-trans-decaprenyl-1,4-benzoquinol [mitochondria] + H+ [mitochondria] + NADPH [mitochondria] + O2 [mitochondria] + 1.177e-05 prot_Q99807 [extracellular] → 3-demethylubiquinol-10 [mitochondria] + H2O [mitochondria] + NADP+ [mitochondria] | several | - | COQ7 | -
(No1) | 3-demethylubiquinol-10 [mitochondria] + SAM [mitochondria] + 3.1566e-06 prot_Q9NZJ6 [extracellular] → 2 H+ [mitochondria] + SAH [mitochondria] + ubiquinol [mitochondria] | several | - | COQ3 | -
HMR_7165 | cysteine → L-cysteine + H2O | cytosol | - | - | -
(No1) | L-cysteine [cytosol] + farnesyl-PP [cytosol] + 0.00042088 prot_P49354 [extracellular] + 0.00042088 prot_P49356 [extracellular] → PPi [cytosol] + S-farnesyl-protein [cytosol] | several | - | FNTA and FNTB | -
(No1) | H2O [cytosol] + S-farnesyl-protein [cytosol] + 1.7841e-06 prot_O75844 [extracellular] → S-farnesyl-L-cysteine [cytosol] | several | - | ZMPSTE24 | -
(No1) | S-farnesyl-L-cysteine [cytosol] + SAM [cytosol] + 0.00022222 prot_O60725 [extracellular] → S-farnesyl-L-cysteine-methyl ester [cytosol] + H+ [cytosol] + SAH [cytosol] | several | - | ICMT | -
HMR_7169 | S-farnesyl-L-cysteine-methyl ester + H2O → farnesylcysteine | cytosol | - | - | -
(No1) | farnesylcysteine [cytosol] + H2O [cytosol] + O2 [cytosol] + 2.0886 prot_Q9UHG3 [extracellular] → 2-trans,6-trans-farnesal [cytosol] + cysteine [cytosol] + H2O2 [cytosol] | several | - | PCYOX1 | -

Subsystem: Terpenoid backbone biosynthesis